output_orthofinder_from_IAI1 (PaulineGHG/aucomana): ppGpp biosynthesis
Organism: an organism or community that the file does not name
6 reactions and 4 genes.

reaction | equation | compartment | EC | gene rule | PMID
multifunctional nucleoside diphosphate kinase and apyrimidinic endonuclease and 3'-phosphodiesterase | GDP + ATP => ADP + GTP | cytosol | - | c3041 | -
(p)ppGpp synthetase I/GTP pyrophosphokinase | ATP + GDP => AMP + ppGpp + H+ | cytosol | - | (c3347) or (c4475) | -
bifunctional (p)ppGpp synthetase II and guanosine-3',5'-bis pyrophosphate 3'-pyrophosphohydrolase | ppGpp + H2O => diphosphate + GDP | cytosol | - | c4475 | -
(p)ppGpp synthetase I/GTP pyrophosphokinase | ATP + GTP => pppGpp + AMP + H+ | cytosol | - | (c3347) or (c4475) | -
guanosine pentaphosphatase/exopolyphosphatase | H2O + pppGpp => ppGpp + H+ + phosphate | cytosol | - | c4699 | -
bifunctional (p)ppGpp synthetase II and guanosine-3',5'-bis pyrophosphate 3'-pyrophosphohydrolase | pppGpp + H2O => GTP + diphosphate | cytosol | - | c4475 | -